# De Novo Triacylglycerol Biosynthesis TG(a-25:0/a-17:0/19:0) (PW164965)

Organism: Bos taurus
Category: Metabolic
Propagated by homology from PW040082

## Summary
A triglyceride (TG, triacylglycerol, TAG, or triacylglyceride) is an ester derived from glycerol and three fatty acids. Triglycerides are the main constituents of body fat in humans and other animals, as well as vegetable fat. They are also present in the blood to enable the bidirectional transference of adipose fat and blood glucose from the liver, and are a major component of human skin oils. (Wikipedia) De novo biosynthesis of triglycerides is also known as the phosphatidic acid pathway, and it is mainly associated with the liver and adipose tissue. All membrane-localized enzymes are coloured dark green in the image. First, dihydroxyacetone phosphate (or glycerone phosphate) from glycolysis is used by the cytosolic enzyme glycerol-3-phosphate dehydrogenase [NAD(+)] to synthesize sn-glycerol 3-phosphate. Second, the mitochondrial outer membrane enzyme glycerol-3-phosphate acyltransferase esterifies an acyl-group to the sn-1 position of sn-glycerol 3-phosphate to form 1-acyl-sn-glycerol 3-phosphate (lysophosphatidic acid or LPA). The next three steps are localized to the endoplasmic reticulum membrane. The enzyme 1-acyl-sn-glycerol-3-phosphate acyltransferase converts LPA into phosphatidic acid (1,2-diacyl-sn-glycerol 3-phosphate) by esterifying an acyl-group to the sn-2 position of the glycerol backbone. Next, magnesium-dependent phosphatidate phosphatase catalyzes the conversion of phosphatidic acid into diacylglycerol. Last, the enzyme diacylglycerol O-acyltransferase synthesizes triacylglycerol from diacylglycerol and a fatty acyl-CoA.

## Reactions among these elements
1. Dihydroxyacetone phosphate + NADH => Glycerol 3-phosphate + NAD; catalysed by Glycerol-3-phosphate dehydrogenase [NAD(+)], cytoplasmic (GPD1)
2. Anteisopentacosanoyl-CoA + Glycerol 3-phosphate => Coenzyme A + LysoPA(a-25:0/0:0); catalysed by Glycerol-3-phosphate acyltransferase (GNPAT)
3. LysoPA(a-25:0/0:0) + Anteisoheptadecanoyl-CoA => Coenzyme A + PA(a-25:0/a-17:0); catalysed by 1-Acyl-sn-glycerol-3-phosphate acyltransferase (AGPAT1)
4. PA(a-25:0/a-17:0) + Water => DG(a-25:0/a-17:0/0:0) + Phosphate; catalysed by Phosphatidate phosphatase
5. DG(a-25:0/a-17:0/0:0) + Nonadecanoyl-CoA => TG(a-25:0/a-17:0/19:0) + Coenzyme A; catalysed by Diacylglycerol O-acyltransferase

## Proteins
Glycerol-3-phosphate dehydrogenase [NAD(+)], cytoplasmic (GPD1, Q5EA88)

## Metabolites
Anteisoheptadecanoyl-CoA; Anteisopentacosanoyl-CoA; Coenzyme A; DG(a-25:0/a-17:0/0:0); Dihydroxyacetone phosphate; Glycerol 3-phosphate; Hydrogen Ion; LysoPA(a-25:0/0:0); NAD; NADH; Nonadecanoyl-CoA; PA(a-25:0/a-17:0); Phosphate; TG(a-25:0/a-17:0/19:0); Water